Path2Models BMID000000140426: Folate biosynthesis
Organism: Bartonella quintana (strain Toulouse)
13 reactions and 3 genes.
The model assigns no subsystems; reactions are grouped by the KEGG pathway of their KEGG reaction, so a group may be only a fragment of its pathway. Arrows are two-way because the pipeline did not curate directions.

1. dihydrofolate:NAD+ oxidoreductase (MNXR14999_i), EC 1.5.1.3
   H(+) + NADH(2-) + folate <=> dihydrofolate(2-) + NAD(+)  (intracellular)
   Genes: BQ08620

2. 5,6,7,8-tetrahydrofolate:NAD+ oxidoreductase (MNXR14705_i), EC 1.5.1.3
   H(+) + NADH(2-) + dihydrofolate(2-) <=> (6S)-5,6,7,8-tetrahydrofolate + NAD(+)  (intracellular)
   Genes: BQ08620

3. 5,6,7,8-tetrahydrofolate:NAD+ oxidoreductase (MNXR14706_i), EC 1.5.1.3
   2 H(+) + 2 NADH(2-) + folate <=> (6S)-5,6,7,8-tetrahydrofolate + 2 NAD(+)  (intracellular)
   Genes: BQ08620

4. 5,6,7,8-tetrahydrofolate:NADP+ oxidoreductase (MNXR1561_i), EC 1.5.1.3
   H(+) + dihydrofolate(2-) + NADPH <=> NADP(+) + (6S)-5,6,7,8-tetrahydrofolate  (intracellular)
   Genes: BQ08620

5. dihydrofolate:NADP+ oxidoreductase (MNXR2269_i), EC 1.5.1.3
   H(+) + NADPH + folate <=> dihydrofolate(2-) + NADP(+)  (intracellular)
   Genes: BQ08620

6. 7,8-dihydropteroate:L-glutamate ligase (ADP-forming) (MNXR32670_i), EC 6.3.2.12, 6.3.2.17
   H(+) + dihydrofolate(2-) + ADP + phosphate <=> ATP + L-glutamate + 7,8-dihydropteroate  (intracellular)
   Genes: BQ00310

7. Tetrahydrofolyl-[Glu](n):L-glutamate gamma-ligase (ADP-forming) (MNXR36005_i), EC 6.3.2.17
   Tetrahydrofolyl-[Glu](n) + ATP + L-glutamate <=> Tetrahydrofolyl-[Glu](n) + ADP + phosphate  (intracellular)
   Genes: BQ00310

8. Tetrahydrofolate:L-glutamate gamma-ligase (ADP-forming) (MNXR55940_i), EC 6.3.2.17
   ATP + (6S)-5,6,7,8-tetrahydrofolate + L-glutamate <=> a tetrahydrofolate-glutamate + ADP + phosphate  (intracellular)
   Genes: BQ00310

9. 5,6,7,8-tetrahydrofolate:NADP+ oxidoreductase (MNXR14707_i), EC 1.5.1.3
   2 H(+) + 2 NADPH + folate <=> 2 NADP(+) + (6S)-5,6,7,8-tetrahydrofolate  (intracellular)
   Genes: BQ08620

10. 2-Amino-4-hydroxy-6-(erythro-1,2,3-trihydroxypropyl) dihydropteridine triphosphate hydrolase (MNXR59688_i), EC 3.5.4.16
   H(+) + H2O + 7,8-dihydroneopterin 3'-triphosphate(4-) <=> 2,5-Diamino-6-(5'-triphosphoryl-3',4'-trihydroxy-2'-oxopentyl)- amino-4-oxopyrimidine  (intracellular)
   Genes: BQ05540

11. 2,5-Diaminopyrimidine nucleoside triphosphate mutase (MNXR59765_i), EC 3.5.4.16
   H(+) + triaminopyrimidine triphosphate <=> 2,5-Diamino-6-(5'-triphosphoryl-3',4'-trihydroxy-2'-oxopentyl)- amino-4-oxopyrimidine  (intracellular)
   Genes: BQ05540

12. GTP 8,9-hydrolase (MNXR59148_i), EC 3.5.4.16
   H(+) + H2O + GTP <=> Formamidopyrimidine nucleoside triphosphate  (intracellular)
   Genes: BQ05540

13. formamidopyrimidine nucleoside triphosphate amidohydrolase (MNXR59764_i), EC 3.5.4.16
   H2O + Formamidopyrimidine nucleoside triphosphate <=> 2 H(+) + formate + triaminopyrimidine triphosphate  (intracellular)
   Genes: BQ05540

Genes: BQ08620, BQ00310, BQ05540